Cardiolipin Biosynthesis CL(8:0/13:0/a-15:0/i-17:0) (SMP0228698)

Organism: Homo sapiens
Category: Metabolite Pathway / Metabolic

Summary
Cardiolipin (CL) is an important component of the inner mitochondrial membrane where it constitutes about 20% of the total lipid composition. It is essential for the optimal function of numerous enzymes that are involved in mitochondrial energy metabolism (Wikipedia). Cardiolipin biosynthesis occurs mainly in the mitochondria, but there also exists an alternative synthesis route for CDP-diacylglycerol that takes place in the endoplasmic reticulum. This second route may supplement this pathway. All membrane-localized enzymes are coloured dark green in the image. First, dihydroxyacetone phosphate (or glycerone phosphate) from glycolysis is used by the cytosolic enzyme glycerol-3-phosphate dehydrogenase [NAD(+)] to synthesize sn-glycerol 3-phosphate. Second, the mitochondrial outer membrane enzyme glycerol-3-phosphate acyltransferase esterifies an acyl-group to the sn-1 position of sn-glycerol 3-phosphate to form 1-acyl-sn-glycerol 3-phosphate (lysophosphatidic acid or LPA). Third, the enzyme 1-acyl-sn-glycerol-3-phosphate acyltransferase converts LPA into phosphatidic acid (PA or 1,2-diacyl-sn-glycerol 3-phosphate) by esterifying an acyl-group to the sn-2 position of the glycerol backbone. PA is then transferred to the inner mitochondrial membrane to continue cardiolipin synthesis. Fourth, magnesium-dependent phosphatidate cytidylyltransferase catalyzes the conversion of PA into CDP-diacylglycerol. Fifth, CDP-diacylglycerol--glycerol-3-phosphate 3-phosphatidyltransferase synthesizes phosphatidylglycerophosphate (PGP). Sixth, phosphatidylglycerophosphatase and protein-tyrosine phosphatase dephosphorylates PGP to form phosphatidylglycerol (PG). Last, cardiolipin synthase catalyzes the synthesis of cardiolipin by transferring a phosphatidyl group from a second CDP-diacylglycerol to PG. It requires a divalent metal cation cofactor.

Proteins
Glycerol-3-phosphate dehydrogenase [NAD(+)], cytoplasmic (GPD1, P21695); 1-Acyl-sn-glycerol-3-phosphate acyltransferase epsilon (AGPAT5, Q9NUQ2); Phosphatidate cytidylyltransferase 2 (CDS2, O95674); CDP-diacylglycerol--glycerol-3-phosphate 3-phosphatidyltransferase, mitochondrial (PGS1, Q32NB8); Phosphatidylglycerophosphatase and protein-tyrosine phosphatase 1 (PTPMT1, Q8WUK0); Cardiolipin synthase (CRLS1, Q9UJA2); Glycerol-3-phosphate acyltransferase

Genes in the diagram
GPAM

Metabolites
CDP-DG(a-15:0/i-17:0); Coenzyme A; Cytidine monophosphate; Cytidine triphosphate; Dihydroxyacetone phosphate; Glycerol 3-phosphate; Hydrogen Ion; LysoPA(8:0/0:0); NAD; NADH; Octanoyl-CoA; PA(8:0/13:0); PG(16:0/16:0); Phosphate; Pyrophosphate; Tridecanoyl-CoA; Water

Reactions among these elements
1. Dihydroxyacetone phosphate + NADH => Glycerol 3-phosphate + NAD; enzyme: Glycerol-3-phosphate dehydrogenase [NAD(+)], cytoplasmic (GPD1)
2. Octanoyl-CoA + Glycerol 3-phosphate => Coenzyme A + LysoPA(8:0/0:0); enzyme: Glycerol-3-phosphate acyltransferase (GPAM)
3. LysoPA(8:0/0:0) + Tridecanoyl-CoA => Coenzyme A + PA(8:0/13:0); enzyme: 1-Acyl-sn-glycerol-3-phosphate acyltransferase epsilon

References
PMID 16678169, PMID 21173190, PMID 22409430, PMID 18238778, PMID 16460752, PMID 24549054, PMID 7772607, PMID 14702039, PMID 17974005